Transport, Inner Membrane in an organism or community that the file does not name (part 1 of 2)
Subsystem of iEcHS_1320 (pascalaldo/bigg_models_data), a genome-scale metabolic model of an organism or community that the file does not name. It holds 331 reactions and 243 genes.
The model file names no subsystems; reactions are grouped by the subsystem or pathway that their identifiers have in BiGG, VMH, KEGG or MetaCyc, so a group may be only a fragment of its pathway.

- 1,2-Diacyl-sn-glycerol (didodecanoyl, n-C12:0) [periplasm] → 1,2-Diacyl-sn-glycerol (didodecanoyl, n-C12:0) [cytosol]. 1,2 diacylglycerol transport via flipping (periplasm to cytoplasm, n-C12:0), no gene assigned.
- 1,2-Diacyl-sn-glycerol (ditetradecanoyl, n-C14:0) [periplasm] → 1,2-Diacyl-sn-glycerol (ditetradecanoyl, n-C14:0) [cytosol]. 1,2 diacylglycerol transport via flipping (periplasm to cytoplasm, n-C14:0), no gene assigned.
- 1,2-Diacyl-sn-glycerol (ditetradec-7-enoyl, n-C14:1) [periplasm] → 1,2-Diacyl-sn-glycerol (ditetradec-7-enoyl, n-C14:1) [cytosol]. 1,2 diacylglycerol transport via flipping (periplasm to cytoplasm, n-C14:1), no gene assigned.
- 1,2-Diacyl-sn-glycerol (dihexadecanoyl, n-C16:0) [periplasm] → 1,2-Diacyl-sn-glycerol (dihexadecanoyl, n-C16:0) [cytosol]. 1,2 diacylglycerol transport via flipping (periplasm to cytoplasm, n-C16:0), no gene assigned.
- 1,2-Diacyl-sn-glycerol (dihexadec-9-enoyl, n-C16:1) [periplasm] → 1,2-Diacyl-sn-glycerol (dihexadec-9-enoyl, n-C16:1) [cytosol]. 1,2 diacylglycerol transport via flipping (periplasm to cytoplasm, n-C16:1), no gene assigned.
- 1,2-Diacyl-sn-glycerol (dioctadecanoyl, n-C18:0) [periplasm] → 1,2-Diacyl-sn-glycerol (dioctadecanoyl, n-C18:0) [cytosol]. 1,2 diacylglycerol transport via flipping (periplasm to cytoplasm, n-C18:0), no gene assigned.
- 1,2-Diacyl-sn-glycerol (dioctadec-11-enoyl, n-C18:1) [periplasm] → 1,2-Diacyl-sn-glycerol (dioctadec-11-enoyl, n-C18:1) [cytosol]. 1,2 diacylglycerol transport via flipping (periplasm to cytoplasm, n-C18:1), no gene assigned.
- (R)-Propane-1,2-diol [periplasm] ⇌ (R)-Propane-1,2-diol [cytosol]. (R)-Propane-1,2-diol facilitated transport (periplasm), no gene assigned.
- (S)-Propane-1,2-diol [periplasm] ⇌ (S)-Propane-1,2-diol [cytosol]. (S)-Propane-1,2-diol facilitated transport (periplasm), no gene assigned.
- 1,4-alpha-D-glucan [periplasm] + ATP [cytosol] + H2O [cytosol] → 1,4-alpha-D-glucan [cytosol] + ADP [cytosol] + H+ [cytosol] + Phosphate [cytosol]. 1,4-alpha-D-glucan transport via ABC system (periplasm), encoded by EcHS_A4274 and EcHS_A4273 and EcHS_A4272 and EcHS_A4275.
- 2,3-diaminopropionate [periplasm] + H+ [periplasm] → 2,3-diaminopropionate [cytosol] + H+ [cytosol]. 2,3-diaminopropionate transport in via proton symport, no gene assigned.
- 2-dodecanoyl-sn-glycerol 3-phosphate [periplasm] → 2-dodecanoyl-sn-glycerol 3-phosphate [cytosol]. 2-Acyl-sn-glycero-3-phosphatidate (n-C12:0) transporter via facilitated diffusion (periplasm), encoded by EcHS_A2982.
- 2-tetradecanoyl-sn-glycerol 3-phosphate [periplasm] → 2-tetradecanoyl-sn-glycerol 3-phosphate [cytosol]. 2-Acyl-sn-glycero-3-phosphatidate (n-C14:0) transporter via facilitated diffusion (periplasm), encoded by EcHS_A2982.
- 2-tetradec-7-enoyl-sn-glycerol 3-phosphate [periplasm] → 2-tetradec-7-enoyl-sn-glycerol 3-phosphate [cytosol]. 2-Acyl-sn-glycero-3-phosphatidate (n-C14:1) transporter via facilitated diffusion (periplasm), encoded by EcHS_A2982.
- 2-hexadecanoyl-sn-glycerol 3-phosphate [periplasm] → 2-hexadecanoyl-sn-glycerol 3-phosphate [cytosol]. 2-Acyl-sn-glycero-3-phosphatidate (n-C16:0) transporter via facilitated diffusion (periplasm), encoded by EcHS_A2982.
- 2-hexadec-9-enoyl-sn-glycerol 3-phosphate [periplasm] → 2-hexadec-9-enoyl-sn-glycerol 3-phosphate [cytosol]. 2-Acyl-sn-glycero-3-phosphatidate (n-C16:1) transporter via facilitated diffusion (periplasm), encoded by EcHS_A2982.
- 2-octadecanoyl-sn-glycerol 3-phosphate [periplasm] → 2-octadecanoyl-sn-glycerol 3-phosphate [cytosol]. 2-Acyl-sn-glycero-3-phosphatidate (n-C18:0) transporter via facilitated diffusion (periplasm), encoded by EcHS_A2982.
- 2-octadec-11-enoyl-sn-glycerol 3-phosphate [periplasm] → 2-octadec-11-enoyl-sn-glycerol 3-phosphate [cytosol]. 2-Acyl-sn-glycero-3-phosphatidate (n-C18:1) transporter via facilitated diffusion (periplasm), encoded by EcHS_A2982.
- 2-Acyl-sn-glycero-3-phosphoethanolamine (n-C12:0) [periplasm] → 2-Acyl-sn-glycero-3-phosphoethanolamine (n-C12:0) [cytosol]. 2-Acyl-sn-glycero-3-phosphoethanolamine (n-C12:0) transporter via facilitated diffusion (periplasm), encoded by EcHS_A2982.
- 2-Acyl-sn-glycero-3-phosphoethanolamine (n-C14:0) [periplasm] → 2-Acyl-sn-glycero-3-phosphoethanolamine (n-C14:0) [cytosol]. 2-Acyl-sn-glycero-3-phosphoethanolamine (n-C14:0) transporter via facilitated diffusion (periplasm), encoded by EcHS_A2982.
- 2-Acyl-sn-glycero-3-phosphoethanolamine (n-C14:1) [periplasm] → 2-Acyl-sn-glycero-3-phosphoethanolamine (n-C14:1) [cytosol]. 2-Acyl-sn-glycero-3-phosphoethanolamine (n-C14:1) transporter via facilitated diffusion (periplasm), encoded by EcHS_A2982.
- 2-Acyl-sn-glycero-3-phosphoethanolamine (n-C16:0) [periplasm] → 2-Acyl-sn-glycero-3-phosphoethanolamine (n-C16:0) [cytosol]. 2-Acyl-sn-glycero-3-phosphoethanolamine (n-C16:0) transporter via facilitated diffusion (periplasm), encoded by EcHS_A2982.
- 2-Acyl-sn-glycero-3-phosphoethanolamine (n-C16:1) [periplasm] → 2-Acyl-sn-glycero-3-phosphoethanolamine (n-C16:1) [cytosol]. 2-Acyl-sn-glycero-3-phosphoethanolamine (n-C16:1) transporter via facilitated diffusion (periplasm), encoded by EcHS_A2982.
- 2-Acyl-sn-glycero-3-phosphoethanolamine (n-C18:0) [periplasm] → 2-Acyl-sn-glycero-3-phosphoethanolamine (n-C18:0) [cytosol]. 2-Acyl-sn-glycero-3-phosphoethanolamine (n-C18:0) transporter via facilitated diffusion (periplasm), encoded by EcHS_A2982.
- 2-Acyl-sn-glycero-3-phosphoethanolamine (n-C18:1) [periplasm] → 2-Acyl-sn-glycero-3-phosphoethanolamine (n-C18:1) [cytosol]. 2-Acyl-sn-glycero-3-phosphoethanolamine (n-C18:1) transporter via facilitated diffusion (periplasm), encoded by EcHS_A2982.
- 2-Acyl-sn-glycero-3-phosphoglycerol (n-C12:0) [periplasm] → 2-Acyl-sn-glycero-3-phosphoglycerol (n-C12:0) [cytosol]. 2-Acyl-sn-glycero-3-phosphoglycerol (n-C12:0) transporter via facilitated diffusion (periplasm), encoded by EcHS_A2982.
- 2-Acyl-sn-glycero-3-phosphoglycerol (n-C14:0) [periplasm] → 2-Acyl-sn-glycero-3-phosphoglycerol (n-C14:0) [cytosol]. 2-Acyl-sn-glycero-3-phosphoglycerol (n-C14:0) transporter via facilitated diffusion (periplasm), encoded by EcHS_A2982.
- 2-Acyl-sn-glycero-3-phosphoglycerol (n-C14:1) [periplasm] → 2-Acyl-sn-glycero-3-phosphoglycerol (n-C14:1) [cytosol]. 2-Acyl-sn-glycero-3-phosphoglycerol (n-C14:1) transporter via facilitated diffusion (periplasm), encoded by EcHS_A2982.
- 2-Acyl-sn-glycero-3-phosphoglycerol (n-C16:0) [periplasm] → 2-Acyl-sn-glycero-3-phosphoglycerol (n-C16:0) [cytosol]. 2-Acyl-sn-glycero-3-phosphoglycerol (n-C16:0) transporter via facilitated diffusion (periplasm), encoded by EcHS_A2982.
- 2-Acyl-sn-glycero-3-phosphoglycerol (n-C16:1) [periplasm] → 2-Acyl-sn-glycero-3-phosphoglycerol (n-C16:1) [cytosol]. 2-Acyl-sn-glycero-3-phosphoglycerol (n-C16:1) transporter via facilitated diffusion (periplasm), encoded by EcHS_A2982.
- 2-Acyl-sn-glycero-3-phosphoglycerol (n-C18:0) [periplasm] → 2-Acyl-sn-glycero-3-phosphoglycerol (n-C18:0) [cytosol]. 2-Acyl-sn-glycero-3-phosphoglycerol (n-C18:0) transporter via facilitated diffusion (periplasm), encoded by EcHS_A2982.
- 2-Acyl-sn-glycero-3-phosphoglycerol (n-C18:1) [periplasm] → 2-Acyl-sn-glycero-3-phosphoglycerol (n-C18:1) [cytosol]. 2-Acyl-sn-glycero-3-phosphoglycerol (n-C18:1) transporter via facilitated diffusion (periplasm), encoded by EcHS_A2982.
- 3-Hydroxypropanoate [cytosol] + H+ [cytosol] → 3-Hydroxypropanoate [periplasm] + H+ [periplasm]. 3-hydroxypropionate transport via proton symport (periplasm), no gene assigned.
- 5-Dehydro-D-gluconate [periplasm] + H+ [periplasm] ⇌ 5-Dehydro-D-gluconate [cytosol] + H+ [cytosol]. 5-Dehydro-D-gluconate transport via proton symport, reversible (periplasm), encoded by EcHS_A4521.
- 5-Methylthio-D-ribose [cytosol] + H+ [cytosol] → 5-Methylthio-D-ribose [periplasm] + H+ [periplasm]. 5-Methylthio-D-ribose transport via proton symport (periplasm), no gene assigned.
- Acetoacetate [periplasm] + H+ [periplasm] ⇌ Acetoacetate [cytosol] + H+ [cytosol]. acetoacetate transport via proton symport  (periplasm), encoded by EcHS_A2364.
- Acetaldehyde [periplasm] ⇌ Acetaldehyde [cytosol]. acetaldehyde reversible transport (periplasm), spontaneous (no gene).
- N-Acetyl-D-glucosamine [periplasm] + Phosphoenolpyruvate [cytosol] → N-Acetyl-D-glucosamine 6-phosphate [cytosol] + Pyruvate [cytosol]. N-Acetyl-D-glucosamine transport via PEP:Pyr PTS  (periplasm), encoded by (EcHS_A2552 and EcHS_A1223 and EcHS_A2550 and EcHS_A2551) or (EcHS_A0723 and EcHS_A2550 and EcHS_A2551).
- H+ [periplasm] + Pyruvate [periplasm] ⇌ H+ [cytosol] + Pyruvate [cytosol]. pyruvate reversible transport via proton symport (periplasm), no gene assigned.
- N-Acetyl-D-mannosamine [periplasm] + Phosphoenolpyruvate [cytosol] → N-Acetyl-D-mannosamine 6-phosphate [cytosol] + Pyruvate [cytosol]. N-acetyl-D-mannosamine transport via PTS  (periplasm), encoded by EcHS_A1907 and EcHS_A1908 and EcHS_A1909 and EcHS_A2550 and EcHS_A2551.
- N-Acetylmuramate [periplasm] + Phosphoenolpyruvate [cytosol] → N-acetylmuramate 6-phosphate [cytosol] + Pyruvate [cytosol]. N-acetylmuramate transport via PEP:Pyr PTS (periplasm), encoded by EcHS_A2552 and EcHS_A2565 and EcHS_A2550 and EcHS_A2551.
- N-Acetylneuraminate [periplasm] + H+ [periplasm] → N-Acetylneuraminate [cytosol] + H+ [cytosol]. N-acetylneuraminate proton symport (periplasm), encoded by EcHS_A3412.
- O-Acetyl-L-serine [cytosol] → O-Acetyl-L-serine [periplasm]. O-Acetyl-L-serine export via facilitated transport, encoded by EcHS_A2735 or EcHS_A1622.
- Acetate [periplasm] + H+ [periplasm] ⇌ Acetate [cytosol] + H+ [cytosol]. acetate reversible transport via proton symport (periplasm), no gene assigned.
- Acetate [periplasm] + Sodium [periplasm] → Acetate [cytosol] + Sodium [cytosol]. Na+/Acetate symport (periplasm), encoded by EcHS_A4311.
- Adenine [periplasm] + H+ [periplasm] ⇌ Adenine [cytosol] + H+ [cytosol]. adenine transport via proton symport (reversible) (periplasm), encoded by EcHS_A3865 or EcHS_A3928.
- Adenosine [periplasm] + H+ [periplasm] → Adenosine [cytosol] + H+ [cytosol]. adenosine transport in via proton symport (periplasm), encoded by EcHS_A3125 or EcHS_A2530.
- Adenosylcobalamin [periplasm] + ATP [cytosol] + H2O [cytosol] → Adenosylcobalamin [cytosol] + ADP [cytosol] + H+ [cytosol] + Phosphate [cytosol]. Adenosylcobalamin transport via ABC system (periplasm), encoded by EcHS_A1791 and EcHS_A1789 and EcHS_A0162.
- D-Alanyl-D-alanine [periplasm] + ATP [cytosol] + H2O [cytosol] → ADP [cytosol] + D-Alanyl-D-alanine [cytosol] + H+ [cytosol] + Phosphate [cytosol]. D-alanyl-D-alanine (DalaDala) transport via ABC system (periplasm), encoded by (EcHS_A1572 and EcHS_A1571 and EcHS_A1570 and EcHS_A1569 and EcHS_A1568) or (EcHS_A3744 and EcHS_A3742 and EcHS_A3741 and EcHS_A3740 and EcHS_A3739).
- L-Alanine [periplasm] + ATP [cytosol] + H2O [cytosol] → ADP [cytosol] + L-Alanine [cytosol] + H+ [cytosol] + Phosphate [cytosol]. L-alanine transport via ABC system (periplasm), encoded by EcHS_A3652 and EcHS_A3653 and EcHS_A3655 and EcHS_A3659 and EcHS_A3654.
- L-Alanine [periplasm] + H+ [periplasm] → L-Alanine [cytosol] + H+ [cytosol]. L-alanine transport in via proton symport (periplasm), encoded by EcHS_A4458.
- L-Alanine [periplasm] + Sodium [periplasm] → L-Alanine [cytosol] + Sodium [cytosol]. L-alanine transport in via sodium symport (periplasm), encoded by EcHS_A0008.
- Allantoin [periplasm] + H+ [periplasm] ⇌ Allantoin [cytosol] + H+ [cytosol]. allantoin transport in via proton symport (periplasm), encoded by EcHS_A0584.
- Aerobactin [periplasm] + ATP [cytosol] + H2O [cytosol] → ADP [cytosol] + Aerobactin [cytosol] + H+ [cytosol] + Phosphate [cytosol]. aerobactin transport via ABC system (periplasm), encoded by EcHS_A0157 and EcHS_A0155 and EcHS_A0156.
- Arbutin [periplasm] + Phosphoenolpyruvate [cytosol] → Arbutin 6-phosphate [cytosol] + Pyruvate [cytosol]. arbutin transport via PEP:Pyr PTS (periplasm), encoded by (EcHS_A3936 and EcHS_A2550 and EcHS_A2551) or (EcHS_A2851 and EcHS_A2550 and EcHS_A2551).
- L-Ascorbate [periplasm] + Phosphoenolpyruvate [cytosol] → L-ascorbate-6-phosphate [cytosol] + Pyruvate [cytosol]. L-ascorbate transport via PEP:Pyr PTS (periplasm), encoded by EcHS_A2550 and EcHS_A2551 and EcHS_A4439 and EcHS_A4438 and EcHS_A4437.
- L-Asparagine [periplasm] + ATP [cytosol] + H2O [cytosol] → ADP [cytosol] + L-Asparagine [cytosol] + H+ [cytosol] + Phosphate [cytosol]. L-asparagine transport via ABC system (periplasm), no gene assigned.
- L-Asparagine [periplasm] + H+ [periplasm] ⇌ L-Asparagine [cytosol] + H+ [cytosol]. L-asparagine reversible transport via proton symport (periplasm), encoded by EcHS_A1540.
- arsenite [cytosol] + ATP [cytosol] + H2O [cytosol] → ADP [cytosol] + arsenite [periplasm] + H+ [cytosol] + Phosphate [cytosol]. arsenite efflux via ATP hydrolysis (periplasm) (EC 3.6.3.16), encoded by EcHS_A3704.
- L-Aspartate [periplasm] + ATP [cytosol] + H2O [cytosol] → ADP [cytosol] + L-Aspartate [cytosol] + H+ [cytosol] + Phosphate [cytosol]. L-aspartate transport via ABC system (periplasm) (EC 3.6.3.21), encoded by EcHS_A0700 and EcHS_A0699 and EcHS_A0698 and EcHS_A0697.
- L-Aspartate [periplasm] + 2 H+ [periplasm] → L-Aspartate [cytosol] + 2 H+ [cytosol]. Aspartate transport via proton symport (2 H) (periplasm), encoded by EcHS_A3731.
- L-Aspartate [periplasm] + 3 H+ [periplasm] → L-Aspartate [cytosol] + 3 H+ [cytosol]. L-asparate transport via proton symport (3 H) (periplasm), encoded by EcHS_A4379 or EcHS_A4364.
- L-Aspartate [periplasm] + H+ [periplasm] → L-Aspartate [cytosol] + H+ [cytosol]. L-aspartate transport in via proton symport (periplasm), encoded by EcHS_A4322.
- beta-Alanine [periplasm] + H+ [periplasm] → beta-Alanine [cytosol] + H+ [cytosol]. beta-alanine transport in via proton symport (periplasm), encoded by EcHS_A4458.
- Biotin [periplasm] + H+ [periplasm] → Biotin [cytosol] + H+ [cytosol]. Biotin transport via proton symport (periplasm), no gene assigned.
- ATP [cytosol] + butanesulfonate [periplasm] + H2O [cytosol] → ADP [cytosol] + butanesulfonate [cytosol] + H+ [cytosol] + Phosphate [cytosol]. butanesulfonate transport via ABC system (periplasm), encoded by (EcHS_A1045 and EcHS_A1042 and EcHS_A1043) or (EcHS_A0428 and EcHS_A0430 and EcHS_A0431).
- Butyrate (n-C4:0) [periplasm] + H+ [periplasm] ⇌ Butyrate (n-C4:0) [cytosol] + H+ [cytosol]. Butyrate transport via proton symport, reversible (periplasm), encoded by EcHS_A2364.
- ATP [cytosol] + Cobinamide [periplasm] + H2O [cytosol] → ADP [cytosol] + Cobinamide [cytosol] + H+ [cytosol] + Phosphate [cytosol]. Cobinamide transport via ABC system (uptake, periplasm) (EC 3.6.3.33), encoded by EcHS_A1791 and EcHS_A1789 and EcHS_A0162.
- ATP [cytosol] + Cob(I)alamin [periplasm] + H2O [cytosol] → ADP [cytosol] + Cob(I)alamin [cytosol] + H+ [cytosol] + Phosphate [cytosol]. Cob(1)alamin transport via ABC system (periplasm) (EC 3.6.3.33), encoded by EcHS_A1791 and EcHS_A1789 and EcHS_A0162.
- ATP [cytosol] + Cys-Gly [periplasm] + H2O [cytosol] → ADP [cytosol] + Cys-Gly [cytosol] + H+ [cytosol] + Phosphate [cytosol]. L-Cysteinylglycine (Cys-Gly) transport via ABC system (periplasm), encoded by EcHS_A3744 and EcHS_A3742 and EcHS_A3741 and EcHS_A3740 and EcHS_A3739.
- ATP [cytosol] + Choline [periplasm] + H2O [cytosol] → ADP [cytosol] + Choline [cytosol] + H+ [cytosol] + Phosphate [cytosol]. choline transport via ABC system (periplasm), encoded by EcHS_A2263 and EcHS_A2264 and EcHS_A2265 and EcHS_A2266.
- Choline [periplasm] + H+ [periplasm] → Choline [cytosol] + H+ [cytosol]. choline transport via proton symport (periplasm), encoded by EcHS_A0373 or EcHS_A1889.
- N,N'-diacetylchitobiose [periplasm] + Phosphoenolpyruvate [cytosol] → diacetylchitobiose-6-phosphate [cytosol] + Pyruvate [cytosol]. chitobiose transport via PEP:Pyr PTS (periplasm), encoded by EcHS_A2551.
- CO2 [periplasm] ⇌ CO2 [cytosol]. CO2 transporter via diffusion (periplasm), spontaneous (no gene).
- ATP [cytosol] + coprogen [periplasm] + H2O [cytosol] → ADP [cytosol] + coprogen [cytosol] + H+ [cytosol] + Phosphate [cytosol]. coprogen transport via ABC system (periplasm), encoded by EcHS_A0157 and EcHS_A0155 and EcHS_A0156.
- ATP [cytosol] + L-Carnitine [periplasm] + H2O [cytosol] → ADP [cytosol] + L-Carnitine [cytosol] + H+ [cytosol] + Phosphate [cytosol]. L-carnitine transport via ABC system (periplasm), encoded by EcHS_A2813 and EcHS_A2814 and EcHS_A2815.
- L-Carnitine [periplasm] + H+ [periplasm] ⇌ L-Carnitine [cytosol] + H+ [cytosol]. L-carnitine outward transport (H+ antiport), encoded by EcHS_A4351.
- L-Carnitine [periplasm] + gamma-butyrobetaine [cytosol] → L-Carnitine [cytosol] + gamma-butyrobetaine [periplasm]. Carnitine/butyrobetaine antiporter (periplasm), encoded by EcHS_A0044.
- Cytosine [periplasm] + H+ [periplasm] → Cytosine [cytosol] + H+ [cytosol]. cytosine transport in via proton symport (periplasm), encoded by EcHS_A0401.
- ATP [cytosol] + crotonobetaine [periplasm] + H2O [cytosol] → ADP [cytosol] + crotonobetaine [cytosol] + H+ [cytosol] + Phosphate [cytosol]. crotonobetaine transport via ABC system (periplasm), encoded by EcHS_A2813 and EcHS_A2814 and EcHS_A2815.
- crotonobetaine [periplasm] + H+ [periplasm] ⇌ crotonobetaine [cytosol] + H+ [cytosol]. cronobetaine outward transport (H+ antiport), encoded by EcHS_A4351.
- Cyanate [periplasm] + H+ [periplasm] → Cyanate [cytosol] + H+ [cytosol]. Cyanate transport via proton symport (periplasm), encoded by EcHS_A0406.
- ATP [cytosol] + D-Cysteine [periplasm] + H2O [cytosol] → ADP [cytosol] + D-Cysteine [cytosol] + H+ [cytosol] + Phosphate [cytosol]. D-cysteine uptake via ABC system (periplasm), no gene assigned.
- Cytidine [periplasm] + H+ [periplasm] → Cytidine [cytosol] + H+ [cytosol]. cytidine transport in via proton symport (periplasm), encoded by EcHS_A2530 or EcHS_A3125.
- Deoxyadenosine [periplasm] + H+ [periplasm] → Deoxyadenosine [cytosol] + H+ [cytosol]. deoxyadenosine transport in via proton symport (periplasm), encoded by EcHS_A3125 or EcHS_A2530.
- D-Alanine [periplasm] + H+ [periplasm] → D-Alanine [cytosol] + H+ [cytosol]. D-alanine transport in via proton symport (periplasm), encoded by EcHS_A4458.
- meso-2,6-Diaminoheptanedioate [periplasm] + ATP [cytosol] + H2O [cytosol] → meso-2,6-Diaminoheptanedioate [cytosol] + ADP [cytosol] + H+ [cytosol] + Phosphate [cytosol]. M-diaminopimelic acid ABC transport (periplasm), no gene assigned.
- Deoxycytidine [periplasm] + H+ [periplasm] → Deoxycytidine [cytosol] + H+ [cytosol]. deoxycytidine transport in via proton symport (periplasm), encoded by EcHS_A2530 or EcHS_A3125.
- 2-Dehydro-3-deoxy-D-gluconate [periplasm] + H+ [periplasm] ⇌ 2-Dehydro-3-deoxy-D-gluconate [cytosol] + H+ [cytosol]. 2-dehydro-3-deoxy-D-gluconate transport via proton symport, reversible (periplasm), encoded by EcHS_A4140.
- Deoxyguanosine [periplasm] + H+ [periplasm] → Deoxyguanosine [cytosol] + H+ [cytosol]. deoxyguanosine transport in via proton symport (periplasm), encoded by EcHS_A3125.
- Dihydroxyacetone [periplasm] ⇌ Dihydroxyacetone [cytosol]. Dihydroxyacetone transport via facilitated diffusion (periplasm), no gene assigned.
- Deoxyinosine [periplasm] + H+ [periplasm] → Deoxyinosine [cytosol] + H+ [cytosol]. deoxyinosine transport in via proton symport (periplasm), encoded by EcHS_A3125.
- Dimethyl sulfoxide [periplasm] ⇌ Dimethyl sulfoxide [cytosol]. Dimethyl sulfoxide transport via diffusion (periplasm), spontaneous (no gene).
- H+ [periplasm] + D-Serine [periplasm] → H+ [cytosol] + D-Serine [cytosol]. D-serine transport in via proton symport (periplasm), encoded by EcHS_A4458.
- Deoxyuridine [periplasm] + H+ [periplasm] → Deoxyuridine [cytosol] + H+ [cytosol]. deoxyuridine transport in via proton symport (periplasm), encoded by EcHS_A3125 or EcHS_A2530.
- Ethanolamine [periplasm] + H+ [periplasm] → Ethanolamine [cytosol] + H+ [cytosol]. ethanolamine transport in via proton symport, no gene assigned.
- ATP [cytosol] + ethanesulfonate [periplasm] + H2O [cytosol] → ADP [cytosol] + ethanesulfonate [cytosol] + H+ [cytosol] + Phosphate [cytosol]. ethanesulfonate transport via ABC system (periplasm), encoded by EcHS_A1045 and EcHS_A1042 and EcHS_A1043.
- Ethanol [periplasm] ⇌ Ethanol [cytosol]. ethanol reversible transport via diffusion (periplasm), spontaneous (no gene).
- D-Fructose 6-phosphate [periplasm] + 2 Phosphate [cytosol] → D-Fructose 6-phosphate [cytosol] + 2 Phosphate [periplasm]. Fructose-6-phosphate transport via phosphate antiport (periplasm), encoded by EcHS_A3879.
- Formaldehyde [periplasm] ⇌ Formaldehyde [cytosol]. formaldehyde transport via diffusion (periplasm), spontaneous (no gene).
- Enterochelin [cytosol] + H+ [periplasm] → Enterochelin [periplasm] + H+ [cytosol]. enterochelin transport (secretion), encoded by EcHS_A0642.
- fructoselysine [periplasm] + H+ [periplasm] → fructoselysine [cytosol] + H+ [cytosol]. Fructoselysine transport via proton symport (periplasm), encoded by EcHS_A3566.
- D-Fructuronate [periplasm] + H+ [periplasm] ⇌ D-Fructuronate [cytosol] + H+ [cytosol]. D-fructuronate transport via proton symport, reversible (periplasm), encoded by EcHS_A4547.
- D-Fructose [periplasm] + Phosphoenolpyruvate [cytosol] → D-Fructose 6-phosphate [cytosol] + Pyruvate [cytosol]. Fructose transport via PEP:Pyr PTS (f6p generating) (periplasm), encoded by EcHS_A1907 and EcHS_A1908 and EcHS_A1909 and EcHS_A2550 and EcHS_A2551.
- D-Fructose [periplasm] + Phosphoenolpyruvate [cytosol] → D-Fructose 1-phosphate [cytosol] + Pyruvate [cytosol]. D-fructose transport via PEP:Pyr PTS (periplasm), encoded by EcHS_A2304 and EcHS_A2306 and EcHS_A2550 and EcHS_A2551.
- L-Fucose [periplasm] + H+ [periplasm] ⇌ L-Fucose [cytosol] + H+ [cytosol]. L-fucose transport via proton symport (periplasm), encoded by EcHS_A2945.
- Fumarate [periplasm] + 2 H+ [periplasm] → Fumarate [cytosol] + 2 H+ [cytosol]. Fumarate transport via proton symport (2 H) (periplasm), encoded by EcHS_A3731.
- Fumarate [periplasm] + 3 H+ [periplasm] → Fumarate [cytosol] + 3 H+ [cytosol]. Fumarate transport via proton symport (3 H) (periplasm), encoded by EcHS_A4379 or EcHS_A4364.
- ATP [cytosol] + sn-Glycero-3-phosphocholine [periplasm] + H2O [cytosol] → ADP [cytosol] + sn-Glycero-3-phosphocholine [cytosol] + H+ [cytosol] + Phosphate [cytosol]. sn-glycerol-3-phosphocholine transport via ABC system (periplasm), encoded by EcHS_A3649 and EcHS_A3650 and EcHS_A3647 and EcHS_A3648.
- ATP [cytosol] + sn-Glycero-3-phosphoethanolamine [periplasm] + H2O [cytosol] → ADP [cytosol] + sn-Glycero-3-phosphoethanolamine [cytosol] + H+ [cytosol] + Phosphate [cytosol]. sn-glycerol-3-phosphoethanolamine transport via ABC system (periplasm), encoded by EcHS_A3649 and EcHS_A3650 and EcHS_A3647 and EcHS_A3648.
- ATP [cytosol] + Glycerophosphoglycerol [periplasm] + H2O [cytosol] → ADP [cytosol] + Glycerophosphoglycerol [cytosol] + H+ [cytosol] + Phosphate [cytosol]. sn-glycerol-3-phosphoglycerol transport via ABC system (periplasm), encoded by EcHS_A3649 and EcHS_A3650 and EcHS_A3647 and EcHS_A3648.
- ATP [cytosol] + sn-Glycero-3-phospho-1-inositol [periplasm] + H2O [cytosol] → ADP [cytosol] + sn-Glycero-3-phospho-1-inositol [cytosol] + H+ [cytosol] + Phosphate [cytosol]. sn-glycerol-3-phosphoethanolamine transport via ABC system (periplasm), encoded by EcHS_A3649 and EcHS_A3650 and EcHS_A3647 and EcHS_A3648.
- ATP [cytosol] + Glycerophosphoserine [periplasm] + H2O [cytosol] → ADP [cytosol] + Glycerophosphoserine [cytosol] + H+ [cytosol] + Phosphate [cytosol]. sn-glycerol-3-phosphoserine transport via ABC system (periplasm), encoded by EcHS_A3649 and EcHS_A3650 and EcHS_A3647 and EcHS_A3648.
- D-Glucose 6-phosphate [periplasm] + 2 Phosphate [cytosol] → D-Glucose 6-phosphate [cytosol] + 2 Phosphate [periplasm]. Glucose-6-phosphate transport via phosphate antiport (periplasm), encoded by EcHS_A3879.
- L-Galactonate [periplasm] + H+ [periplasm] → L-Galactonate [cytosol] + H+ [cytosol]. L-galactonate transport via proton symport (periplasm), encoded by EcHS_A4587.
- D-Galactonate [periplasm] + H+ [periplasm] → D-Galactonate [cytosol] + H+ [cytosol]. D-galactonate transport via proton symport (periplasm), encoded by EcHS_A3903.
- D-Galactarate [periplasm] + H+ [periplasm] ⇌ D-Galactarate [cytosol] + H+ [cytosol]. D-galactarte transport via proton symport, reversible (periplasm), encoded by EcHS_A2933 or EcHS_A3316.
- Galactitol [periplasm] + Phosphoenolpyruvate [cytosol] → Galactitol 1-phosphate [cytosol] + Pyruvate [cytosol]. Galactitol transport via PEP:Pyr PTS (periplasm), encoded by EcHS_A2230 and EcHS_A2229 and EcHS_A2228 and EcHS_A2550 and EcHS_A2551.
- D-Galacturonate [periplasm] + H+ [periplasm] ⇌ D-Galacturonate [cytosol] + H+ [cytosol]. D-galacturonate transport via proton symport, reversible (periplasm), encoded by EcHS_A3276.
- ATP [cytosol] + D-Galactose [periplasm] + H2O [cytosol] → ADP [cytosol] + D-Galactose [cytosol] + H+ [cytosol] + Phosphate [cytosol]. D-galactose transport via ABC system (periplasm) (EC 3.6.3.17), encoded by (EcHS_A2283 and EcHS_A2284 and EcHS_A2282) or (EcHS_A4484 and EcHS_A4481 and EcHS_A4482 and EcHS_A4483).
- D-Galactose [periplasm] + H+ [periplasm] → D-Galactose [cytosol] + H+ [cytosol]. D-galactose transport in via proton symport (periplasm), encoded by EcHS_A3101.
- D-Glucosamine 6-phosphate [periplasm] + 2 Phosphate [cytosol] → D-Glucosamine 6-phosphate [cytosol] + 2 Phosphate [periplasm]. D-Glucosamine 6-phosphate transport via phosphate antiport (periplasm), encoded by EcHS_A3879.
- D-Glucosamine [periplasm] + Phosphoenolpyruvate [cytosol] → D-Glucosamine 6-phosphate [cytosol] + Pyruvate [cytosol]. D-glucosamine transport via PEP:Pyr PTS (periplasm), encoded by EcHS_A1907 and EcHS_A1908 and EcHS_A1909 and EcHS_A2550 and EcHS_A2551.
- D-Gluconate [periplasm] + H+ [periplasm] ⇌ D-Gluconate [cytosol] + H+ [cytosol]. D-gluconate transport via proton symport, reversible (periplasm), encoded by EcHS_A4547 or EcHS_A3635 or EcHS_A3613 or EcHS_A4521.
- D-Glucarate [periplasm] + H+ [periplasm] ⇌ D-Glucarate [cytosol] + H+ [cytosol]. D-glucarate transport via proton symport, reversible (periplasm), encoded by EcHS_A3316 or EcHS_A2933.
- D-Glucuronate [periplasm] + H+ [periplasm] ⇌ D-Glucuronate [cytosol] + H+ [cytosol]. D-glucuronate transport via proton symport, reversible (periplasm), encoded by EcHS_A4140 or EcHS_A3276.
- ATP [cytosol] + D-Glucose [periplasm] + H2O [cytosol] → ADP [cytosol] + D-Glucose [cytosol] + H+ [cytosol] + Phosphate [cytosol]. D-glucose transport via ABC system (periplasm) (EC 3.6.3.17), encoded by EcHS_A2283 and EcHS_A2284 and EcHS_A2282.
- D-Glucose [periplasm] + Phosphoenolpyruvate [cytosol] → D-Glucose 6-phosphate [cytosol] + Pyruvate [cytosol]. D-glucose transport via PEP:Pyr PTS (periplasm), encoded by (EcHS_A2552 and EcHS_A1696 and EcHS_A2550 and EcHS_A2551) or (EcHS_A2552 and EcHS_A1223 and EcHS_A2550 and EcHS_A2551) or (EcHS_A1907 and EcHS_A1908 and EcHS_A1909 and EcHS_A2550 and EcHS_A2551).
- D-Glucose [periplasm] + H+ [periplasm] → D-Glucose [cytosol] + H+ [cytosol]. D-glucose transport in via proton symport (periplasm), encoded by EcHS_A3101.
- ATP [cytosol] + L-Glutamine [periplasm] + H2O [cytosol] → ADP [cytosol] + L-Glutamine [cytosol] + H+ [cytosol] + Phosphate [cytosol]. L-glutamine transport via ABC system (periplasm) (EC 3.6.3.21), encoded by EcHS_A0867 and EcHS_A0866 and EcHS_A0865.
- ATP [cytosol] + L-Glutamate [periplasm] + H2O [cytosol] → ADP [cytosol] + L-Glutamate [cytosol] + H+ [cytosol] + Phosphate [cytosol]. L-glutamate transport via ABC system (periplasm) (EC 3.6.3.21), encoded by EcHS_A0700 and EcHS_A0699 and EcHS_A0698 and EcHS_A0697.
- 4-Aminobutanoate [cytosol] + L-Glutamate [periplasm] ⇌ 4-Aminobutanoate [periplasm] + L-Glutamate [cytosol]. 4-aminobutyrate/glutamate antiport (periplasm), encoded by EcHS_A1577.
- 4-Aminobutanoate [periplasm] + H+ [periplasm] → 4-Aminobutanoate [cytosol] + H+ [cytosol]. 4-aminobutyrate transport in via proton symport (periplasm), encoded by EcHS_A2798.
- L-Glutamate [periplasm] + H+ [periplasm] ⇌ L-Glutamate [cytosol] + H+ [cytosol]. L-glutamate transport via proton symport, reversible (periplasm), encoded by EcHS_A4322.
- L-Glutamate [periplasm] + Sodium [periplasm] → L-Glutamate [cytosol] + Sodium [cytosol]. Na+/glutamate symport (periplasm), encoded by EcHS_A3864.
- D-Glyceraldehyde [periplasm] ⇌ D-Glyceraldehyde [cytosol]. Glyceraldehyde facilitated diffusion (periplasm), encoded by EcHS_A4158.
- ATP [cytosol] + Glycine betaine [periplasm] + H2O [cytosol] → ADP [cytosol] + Glycine betaine [cytosol] + H+ [cytosol] + Phosphate [cytosol]. Glycine betaine transport via ABC system (periplasm), encoded by EcHS_A2263 and EcHS_A2264 and EcHS_A2265 and EcHS_A2266.
- Glycine betaine [periplasm] + H+ [periplasm] → Glycine betaine [cytosol] + H+ [cytosol]. Glycine betaine transport via proton symport (periplasm), encoded by EcHS_A1889 or EcHS_A4351.
- ATP [cytosol] + Glycerol 2-phosphate [periplasm] + H2O [cytosol] → ADP [cytosol] + Glycerol 2-phosphate [cytosol] + H+ [cytosol] + Phosphate [cytosol]. sn-Glycerol 2-phosphate transport via ABC system (periplasm), encoded by EcHS_A3649 and EcHS_A3650 and EcHS_A3647 and EcHS_A3648.
- ATP [cytosol] + Glycerol 3-phosphate [periplasm] + H2O [cytosol] → ADP [cytosol] + Glycerol 3-phosphate [cytosol] + H+ [cytosol] + Phosphate [cytosol]. sn-Glycerol 3-phosphate transport via ABC system (periplasm) (EC 3.6.3.20), encoded by EcHS_A3649 and EcHS_A3650 and EcHS_A3647 and EcHS_A3648.
- Glycerol 3-phosphate [periplasm] + Phosphate [cytosol] → Glycerol 3-phosphate [cytosol] + Phosphate [periplasm]. Glycerol-3-phosphate : phosphate antiporter (periplasm), encoded by EcHS_A2380.
- (R)-Glycerate [periplasm] + H+ [periplasm] ⇌ (R)-Glycerate [cytosol] + H+ [cytosol]. D-glycerate transport via proton symport, reversible (periplasm), encoded by EcHS_A2933 or EcHS_A3316.
- Glycolate [periplasm] + H+ [periplasm] ⇌ Glycolate [cytosol] + H+ [cytosol]. glycolate transport via proton symport, reversible (periplasm), encoded by EcHS_A3147.
- Glycolate [periplasm] + Sodium [periplasm] → Glycolate [cytosol] + Sodium [cytosol]. glycolate transport via sodium symport (periplasm), encoded by EcHS_A4311.
- Glycerol [cytosol] ⇌ Glycerol [periplasm]. glycerol transport via channel (periplasm), encoded by EcHS_A4158 (can also be spontaneous).
- Glycine [periplasm] + H+ [periplasm] → Glycine [cytosol] + H+ [cytosol]. glycine transport in via proton symport (periplasm), encoded by EcHS_A4458 or EcHS_A1889.
- Glycine [periplasm] + Sodium [periplasm] → Glycine [cytosol] + Sodium [cytosol]. glycine transport in via sodium symport (periplasm), encoded by EcHS_A0008.
- Guanosine [periplasm] + H+ [periplasm] → Guanosine [cytosol] + H+ [cytosol]. guanosine transport in via proton symport (periplasm), encoded by EcHS_A3125.
- Guanine [periplasm] + H+ [periplasm] → Guanine [cytosol] + H+ [cytosol]. guanine transport in via proton symport (periplasm), encoded by EcHS_A3865.
- Guanine [periplasm] ⇌ Guanine [cytosol]. Guanine transport via diffusion (periplasm), no gene assigned.
- H2O [periplasm] ⇌ H2O [cytosol]. H2O transport via diffusion (periplasm), encoded by EcHS_A0979 (can also be spontaneous).
- Hydrogen sulfide [cytosol] → Hydrogen sulfide [periplasm]. h2s transport (periplasm), spontaneous (no gene).
- H2 [periplasm] ⇌ H2 [cytosol]. hydrogen transport diffusion (periplasm), spontaneous (no gene).
- 3-hydroxycinnamic acid [periplasm] + H+ [periplasm] ⇌ 3-hydroxycinnamic acid [cytosol] + H+ [cytosol]. 3-hydroxycinnamic acid transport via proton symport, reversible (periplasm), encoded by EcHS_A0417.
- H+ [periplasm] + Hexanoate (n-C6:0) [periplasm] ⇌ H+ [cytosol] + Hexanoate (n-C6:0) [cytosol]. hexanoate transport via proton symport, reversible (periplasm), encoded by EcHS_A2364.
- ATP [cytosol] + H2O [cytosol] + L-Histidine [periplasm] → ADP [cytosol] + H+ [cytosol] + L-Histidine [cytosol] + Phosphate [cytosol]. L-histidine transport via ABC system (periplasm) (EC 3.6.3.21), encoded by EcHS_A2459 and EcHS_A2457 and EcHS_A2456 and EcHS_A2458.
- H+ [periplasm] + L-Histidine [periplasm] ⇌ H+ [cytosol] + L-Histidine [cytosol]. L-histidine reversible transport via proton symport (periplasm), encoded by EcHS_A0116.
- H+ [periplasm] + L-Homoserine [cytosol] → H+ [cytosol] + L-Homoserine [periplasm]. L-homoserineserine efflux via proton symport, encoded by EcHS_A0870 or EcHS_A4048.
- 3-(3-hydroxy-phenyl)propionate [periplasm] + H+ [periplasm] ⇌ 3-(3-hydroxy-phenyl)propionate [cytosol] + H+ [cytosol]. 3-(3-hydroxyphenyl)propionate transport via proton symport, reversible (periplasm), encoded by EcHS_A0417.
- Hypoxanthine [periplasm] ⇌ Hypoxanthine [cytosol]. Hypoxanthine transport (periplasm), no gene assigned.
- H+ [periplasm] + L-Idonate [periplasm] ⇌ H+ [cytosol] + L-Idonate [cytosol]. L-idonate transport via proton symport, reversible (periplasm) (EC 3.6.3), encoded by EcHS_A4521.
- ATP [cytosol] + H2O [cytosol] + L-Isoleucine [periplasm] → ADP [cytosol] + H+ [cytosol] + L-Isoleucine [cytosol] + Phosphate [cytosol]. L-isoleucine transport via ABC system (periplasm), encoded by EcHS_A3652 and EcHS_A3653 and EcHS_A3655 and EcHS_A3659 and EcHS_A3654.
- H+ [periplasm] + L-Isoleucine [periplasm] ⇌ H+ [cytosol] + L-Isoleucine [cytosol]. L-isoleucine reversible transport via proton symport (periplasm), encoded by EcHS_A0471.
- H+ [periplasm] + Inosine [periplasm] → H+ [cytosol] + Inosine [cytosol]. inosine transport in via proton symport (periplasm), encoded by EcHS_A3125.
- ATP [cytosol] + H2O [cytosol] + Isethionic acid [periplasm] → ADP [cytosol] + H+ [cytosol] + Isethionic acid [cytosol] + Phosphate [cytosol]. isethionate transport via ABC system (periplasm), encoded by (EcHS_A0428 and EcHS_A0430 and EcHS_A0431) or (EcHS_A1045 and EcHS_A1042 and EcHS_A1043).
- ATP [cytosol] + H2O [cytosol] + KDO(2)-lipid IV(A) [cytosol] → ADP [cytosol] + H+ [cytosol] + KDO(2)-lipid IV(A) [periplasm] + Phosphate [cytosol]. KDO(2)-lipid IV A transport via ABC system (periplasm), encoded by EcHS_A1021.
- L-alanine-D-glutamate [periplasm] + H+ [periplasm] → L-alanine-D-glutamate [cytosol] + H+ [cytosol]. L-alanyl-D-glutamate transport in via proton symport (periplasm), encoded by EcHS_A1710 or EcHS_A3696 or EcHS_A4371 or EcHS_A0757.
- L-alanine-L-glutamate [periplasm] + H+ [periplasm] → L-alanine-L-glutamate [cytosol] + H+ [cytosol]. L-alanyl-L-glutamate transport in via proton symport (periplasm), encoded by EcHS_A1710 or EcHS_A3696 or EcHS_A4371 or EcHS_A0757.
- ATP [cytosol] + H2O [cytosol] + L-Leucine [periplasm] → ADP [cytosol] + H+ [cytosol] + L-Leucine [cytosol] + Phosphate [cytosol]. L-leucine transport via ABC system (periplasm), encoded by (EcHS_A3652 and EcHS_A3653 and EcHS_A3655 and EcHS_A3659 and EcHS_A3654) or (EcHS_A3652 and EcHS_A3653 and EcHS_A3655 and EcHS_A3656 and EcHS_A3654).